One subsystem of iNJ661_middlebrook_ficha2 (rocobull/Trabalho_BS_Grupo1), a genome-scale metabolic model of an organism or community that the file does not name: 10 reactions.
The model file names no subsystems; reactions are grouped by the subsystem or pathway that their identifiers have in BiGG, VMH, KEGG or MetaCyc, so a group may be only a fragment of its pathway.

1. cob(I)yrinic acid a,c-diamide adenosyltransferase, EC 2.5.1.17
   ATP + Cob(I)yrinate a,c diamide + H+ → Adenosyl cobyrinate diamide + Inorganic triphosphate  (cytoplasm)

2. Mg-protoporphyrin IX magnesium-lyase, EC 6.6.1.1
   ATP + H2O + magnesium + Protoporphyrin ⇌ ADP + 3 H+ + Magnesium protoporphyrin + Phosphate  (cytoplasm)

3. precorrin-2 C20-methyltransferase, EC 2.1.1.130
   S-Adenosyl-L-methionine + dihydrosirohydrochlorin → S-Adenosyl-L-homocysteine + H+ + Precorrin 3 A  (cytoplasm)

4. Precorrin 3A + Oxygen <=> Precorrin 3B
   H+ + 0.5 O2 + Precorrin 3 A → Precorrin 3B  (cytoplasm)

5. precorrin-3B C17-methyltransferase, EC 2.1.1.131
   S-Adenosyl-L-methionine + Precorrin 3B → S-Adenosyl-L-homocysteine + 3 H+ + Precorrin 4  (cytoplasm)

6. precorrin-4 C11-methyltransferase, EC 2.1.1.133
   S-Adenosyl-L-methionine + Precorrin 4 → S-Adenosyl-L-homocysteine + H+ + Precorrin 5  (cytoplasm)

7. precorrin-6A reductase, EC 1.3.1.54
   H+ + NADPH + Precorrin 6A → NADP+ + Precorrin 6B  (cytoplasm)

8. precorrin-6Y C5,15-methyltransferase (decarboxylating), EC 2.1.1.132
   2 S-Adenosyl-L-methionine + Precorrin 6B → 2 S-Adenosyl-L-homocysteine + CO2 + 2 H+ + Precorrin 8  (cytoplasm)

9. Hydrogenobyrinate  <=> Hydrogenobyrinate a,c diamide
   2 ATP + 2 L-Glutamine + H2O + Hydrogenobyrinate → 2 ADP + 2 L-Glutamate + H+ + Hydrogenobyrinate a,c diamide + Diphosphate  (cytoplasm)

10. uroporphyrinogen decarboxylase (uroporphyrinogen I), EC 4.1.1.37
   4 H+ + Uroporphyrinogen I → 4 CO2 + Coproporphyrinogen I  (cytoplasm)

Subsystem: Porphyrin and chlorophyll metabolism